One subsystem of 2702.165 (emmamglass/Gardnerella_Pangenome), a genome-scale metabolic model of Gardnerella vaginalis: 10 reactions and 13 genes.
The model file names no subsystems; reactions are grouped by the subsystem or pathway that their identifiers have in BiGG, VMH, KEGG or MetaCyc, so a group may be only a fragment of its pathway.
The model names genes by KEGG entries, such as gvg:HMPREF0421_20588. These are probably homologs, not this organism's own genes.

1. ARGSS, EC 6.3.4.5
   L-Aspartate + Citrulline + ATP => L-Argininosuccinate + PPi + AMP + 2 H+  (cytosol)
   Genes: gvg:HMPREF0421_20588

2. 2-(Nomega-L-arginino)succinate arginine-lyase (fumarate-forming), EC 4.3.2.1
   L-Argininosuccinate <=> L-Arginine + Fumarate  (cytosol)
   Genes: gvg:HMPREF0421_20589

3. L-Aspartate:ammonia ligase (AMP-forming), EC 6.3.1.1, 6.3.5.4
   ATP + NH3 + L-Aspartate => PPi + AMP + 2 H+ + L-Asparagine  (cytosol)

4. GLUN, EC 3.5.1.2, 3.5.1.38, 6.3.5.4
   H2O + L-Glutamine => NH3 + L-Glutamate  (cytosol)
   Genes: haxi:HAALTHF_04080n or gvg:HMPREF0421_20757 or gvg:HMPREF0421_20758

5. 2-oxoglutarate-glutamate aminotransferase, EC 2.6.1.1
   2-Oxoglutarate + L-Aspartate <=> Oxaloacetate + L-Glutamate  (cytosol)
   Genes: gvg:HMPREF0421_20325

6. ALT, EC 2.6.1.2
   2-Oxoglutarate + L-Alanine <=> Pyruvate + L-Glutamate  (cytosol)
   Genes: gvg:HMPREF0421_20798 or gvg:HMPREF0421_20226

7. Glucosamine--Fructose-6-Phosphate Aminotransferase (Isomerizing), EC 2.6.1.16
   L-Glutamine + D-fructose-6-phosphate <=> L-Glutamate + D-Glucosamine phosphate  (cytosol)
   Genes: gvh:HMPREF9231_0647

8. GOGAT, EC 1.4.1.13
   NADP + 2 L-Glutamate <=> NADPH + 2-Oxoglutarate + L-Glutamine + H+  (cytosol)
   Genes: tle:Tlet_0421 or dps:DP0632

9. Glutamate Dehydrogenase 2, EC 1.4.1.3, 1.4.1.4
   H2O + NADP + L-Glutamate <=> NADPH + NH3 + 2-Oxoglutarate + H+  (cytosol)
   Genes: tle:Tlet_0421 or dps:DP0632

10. Glutamate-Ammonia Ligase, EC 6.3.1.2
   ATP + NH3 + L-Glutamate => ADP + Phosphate + L-Glutamine + H+  (cytosol)
   Genes: gvg:HMPREF0421_20432 or gva:HMPREF0424_1112

Genes: gvg:HMPREF0421_20588, haxi:HAALTHF_04080n, gvg:HMPREF0421_20757, gvg:HMPREF0421_20758, gvg:HMPREF0421_20325, gvg:HMPREF0421_20589, gvg:HMPREF0421_20798, gvg:HMPREF0421_20226, gvh:HMPREF9231_0647, tle:Tlet_0421, dps:DP0632, gvg:HMPREF0421_20432, gva:HMPREF0424_1112

Subsystem: Alanine, aspartate and glutamate metabolism